LPL_RA10 (Devlin-Moyer/macaw): mixed acid fermentation
Organism: Lactiplantibacillus plantarum WCFS1
7 reactions and 9 genes.

- acetate + ATP <=> acetyl phosphate + ADP in the system. acetate kinase (EC 2.7.2.1), encoded by lp_0210 or lp_0310 or lp_2242.
- acetyl-CoA + phosphate <=> acetyl phosphate + coenzyme A in the system. phosphotransacetylase;phosphate acetyltransferase (EC 2.3.1.8), encoded by lp_0807.
- ADP + phosphoenolpyruvate + H+ => ATP + pyruvate in the system. pyruvate kinase (EC 2.7.1.40), encoded by lp_1897.
- NADH + H+ + pyruvate => (R)-lactate + NAD+ in the system. D-lactate dehydrogenase (EC 1.1.1.28), encoded by lp_0874 or lp_2057.
- (S)-malate <=> fumarate + H2O in the system. fumarase;fumarase B;fumarate hydratase;fumarase C;;fumarase A (EC 4.2.1.2), encoded by lp_1112.
- ethanol + NAD+ <=> acetaldehyde + NADH + H+ in the system. alcohol dehydrogenase;ethanol dehydrogenase;NAD-dependent alcohol dehydrogenase;ethanol:NAD+ oxidoreductase (EC 1.1.1.1), encoded by lp_3662.
- acetaldehyde + coenzyme A + NAD+ <=> acetyl-CoA + NADH + H+ in the system. acetaldehyde dehydrogenase;acetaldehyde dehydrogenase (acetylating);acylating aldehyde dehydrogenase;acetaldehyde dehydrogenase (acylating) (EC 1.2.1.10), encoded by lp_3662.

Genes: lp_0807, lp_3662, lp_0210, lp_0310, lp_2242, lp_1897, lp_1112, lp_0874, lp_2057